Purine and Pyrimidine Biosynthesis in Staphylococcus aureus subsp. aureus NCTC 8325
Subsystem of No description (dengxiao01/model_contorl), a genome-scale metabolic model of Staphylococcus aureus subsp. aureus NCTC 8325. It holds 12 reactions and 11 genes.
The model file names no subsystems; reactions are grouped by the subsystem or pathway that their identifiers have in BiGG, VMH, KEGG or MetaCyc, so a group may be only a fragment of its pathway.

1. mnxr188145, EC 1.6.6.8, 1.7.1.7
   GMP + 2 H(+) + NADPH <-> IMP + NADP(+) + NH4(+)  (generic compartment 1)
   Genes: guaC;SAOUHSC_01330

2. mnxr188247, EC 2.1.2.3, 3.5.4.10
   IMP + H2O <-> 5-formamido-1-(5-phospho-D-ribosyl)imidazole-4-carboxamide  (generic compartment 1)
   Genes: purH;SAOUHSC_01017

3. mnxr190625, EC 2.1.2.3
   (6S)-10-formyltetrahydrofolate + 5-amino-1-(5-phospho-beta-D-ribosyl)imidazole-4-carboxamide <-> (6S)-5,6,7,8-tetrahydrofolate + 5-formamido-1-(5-phospho-D-ribosyl)imidazole-4-carboxamide  (generic compartment 1)
   Genes: purH;SAOUHSC_01017

4. mnxr188253, EC 1.1.1.205
   NADH + XMP + H(+) <-> IMP + NAD(+) + H2O  (generic compartment 1)
   Genes: guaB;SAOUHSC_00374

5. mnxr188594, EC 4.1.1.23
   orotidine 5'-phosphate + H(+) <-> UMP + CO2  (generic compartment 1)
   Genes: pyrF;SAOUHSC_01171

6. mnxr190613, EC 4.3.2.2
   N6-(1,2-Dicarboxyethyl)-AMP <-> 4 H(+) + AMP + fumarate  (generic compartment 1)
   Genes: purB;SAOUHSC_02126

7. mnxr189171, EC 4.3.2.2
   5-amino-1-(5-phospho-beta-D-ribosyl)imidazole-4-carboxamide + fumarate <-> (2S)-2-[5-amino-1-(5-phospho-beta-D-ribosyl)imidazole-4-carboxamido]succinate  (generic compartment 1)
   Genes: purB;SAOUHSC_02126

8. mnxr192558, EC 2.1.3.2
   L-aspartate + carbamoyl phosphate <-> H(+) + N-carbamoyl-L-aspartate + phosphate  (generic compartment 1)
   Genes: pyrB;SAOUHSC_01166

9. mnxr108734, EC 6.3.3.1
   2-formamido-N(1)-(5-O-phospho-beta-D-ribosyl)acetamidine + ATP <-> 5-amino-1-(5-phospho-beta-D-ribosyl)imidazole + H(+) + ADP + phosphate  (generic compartment 1)
   Genes: purM;SAOUHSC_01015

10. mnxr165854, EC 6.3.5.3
   N(2)-formyl-N(1)-(5-phospho-beta-D-ribosyl)glycinamide + L-glutamine + ATP + H2O <-> 2-formamido-N(1)-(5-O-phospho-beta-D-ribosyl)acetamidine + H(+) + ADP + L-glutamate + phosphate  (generic compartment 1)
   Genes: purL;SAOUHSC_01013 or purQ;SAOUHSC_01012

11. mnxr188149, EC 6.3.5.2
   GMP + diphosphate + 2 H(+) + AMP + L-glutamate <-> XMP + L-glutamine + ATP + H2O  (generic compartment 1)
   Genes: guaA;SAOUHSC_00375

12. mnxr190850, EC 6.3.4.2
   UTP + L-glutamine + ATP + H2O <-> CTP + 2 H(+) + ADP + L-glutamate + phosphate  (generic compartment 1)
   Genes: pyrG;SAOUHSC_02368